Cardiolipin Biosynthesis CL(10:0/13:0/15:0/i-21:0) (PW178730)

Organism: Homo sapiens
Category: Metabolic

Description
Cardiolipin (CL) is an important component of the inner mitochondrial membrane where it constitutes about 20% of the total lipid composition. It is essential for the optimal function of numerous enzymes that are involved in mitochondrial energy metabolism (Wikipedia). Cardiolipin biosynthesis occurs mainly in the mitochondria, but there also exists an alternative synthesis route for CDP-diacylglycerol that takes place in the endoplasmic reticulum. This second route may supplement this pathway. All membrane-localized enzymes are coloured dark green in the image. First, dihydroxyacetone phosphate (or glycerone phosphate) from glycolysis is used by the cytosolic enzyme glycerol-3-phosphate dehydrogenase [NAD(+)] to synthesize sn-glycerol 3-phosphate. Second, the mitochondrial outer membrane enzyme glycerol-3-phosphate acyltransferase esterifies an acyl-group to the sn-1 position of sn-glycerol 3-phosphate to form 1-acyl-sn-glycerol 3-phosphate (lysophosphatidic acid or LPA). Third, the enzyme 1-acyl-sn-glycerol-3-phosphate acyltransferase converts LPA into phosphatidic acid (PA or 1,2-diacyl-sn-glycerol 3-phosphate) by esterifying an acyl-group to the sn-2 position of the glycerol backbone. PA is then transferred to the inner mitochondrial membrane to continue cardiolipin synthesis. Fourth, magnesium-dependent phosphatidate cytidylyltransferase catalyzes the conversion of PA into CDP-diacylglycerol. Fifth, CDP-diacylglycerol--glycerol-3-phosphate 3-phosphatidyltransferase synthesizes phosphatidylglycerophosphate (PGP). Sixth, phosphatidylglycerophosphatase and protein-tyrosine phosphatase dephosphorylates PGP to form phosphatidylglycerol (PG). Last, cardiolipin synthase catalyzes the synthesis of cardiolipin by transferring a phosphatidyl group from a second CDP-diacylglycerol to PG. It requires a divalent metal cation cofactor.

Reactions among these elements
1. Dihydroxyacetone phosphate + NADH => Glycerol 3-phosphate + NAD; catalyst: Glycerol-3-phosphate dehydrogenase [NAD(+)], cytoplasmic (GPD1)
2. Decanoyl-CoA + Glycerol 3-phosphate => Coenzyme A + LysoPA(10:0/0:0); catalyst: Glycerol-3-phosphate acyltransferase (GPAM), glycerol-3-phosphate acyltransferase
3. LysoPA(10:0/0:0) + Tridecanoyl-CoA => Coenzyme A + PA(10:0/13:0); catalyst: 1-Acyl-sn-glycerol-3-phosphate acyltransferase epsilon

Proteins
Glycerol-3-phosphate dehydrogenase [NAD(+)], cytoplasmic (GPD1, P21695); 1-Acyl-sn-glycerol-3-phosphate acyltransferase epsilon (AGPAT5, Q9NUQ2); Phosphatidate cytidylyltransferase 2 (CDS2, O95674); CDP-diacylglycerol--glycerol-3-phosphate 3-phosphatidyltransferase, mitochondrial (PGS1, Q32NB8); Phosphatidylglycerophosphatase and protein-tyrosine phosphatase 1 (PTPMT1, Q8WUK0); Cardiolipin synthase (CRLS1, Q9UJA2); Glycerol-3-phosphate acyltransferase

Genes in the diagram
GPAM

Metabolites
Coenzyme A; Cytidine monophosphate; Cytidine triphosphate; Decanoyl-CoA; Dihydroxyacetone phosphate; Glycerol 3-phosphate; Hydrogen Ion; LysoPA(10:0/0:0); NAD; NADH; PA(10:0/13:0); PG(16:0/16:0); Phosphate; Pyrophosphate; Tridecanoyl-CoA; Water

References
PMID 16678169, PMID 21173190, PMID 22409430, PMID 18238778, PMID 16460752